One subsystem of AGORA2 Bacillus cereus AH1272, a genome-scale metabolic model of Bacillus cereus AH1272, version 2.01: 10 reactions and 11 genes.

- D-Erythrose 4-phosphate + H2O + NAD+ ⇌ 4-Phospho-D-erythronate + 2 H+ + NADH in the cytosol. Erythrose 4-phosphate dehydrogenase (EC 1.2.1.72), encoded by 526993.3.2998.peg.
- 4-Phospho-D-erythronate + NAD+ ⇌ H+ + NADH + 2-Oxo-3-hydroxy-4-phosphobutanoate in the cytosol. Erythronate 4-phosphate (4per) dehydrogenase (EC 1.1.1.290), encoded by 526993.3.1080_4.peg.
- L-glutamate + 2-Oxo-3-hydroxy-4-phosphobutanoate ⇌ 2-Oxoglutarate + O-Phospho-4-hydroxy-L-threonine in the cytosol. O-Phospho-4-hydroxy-L-threonine:2-oxoglutarate aminotransferase (EC 2.6.1.52), encoded by 526993.3.1079.peg.
- H2O + O-Phospho-4-hydroxy-L-threonine → 4-Hydroxy-L-threonine + phosphate in the cytosol. 4-Hydroxy-L-threonine synthase (EC 4.2.3.1), encoded by BCERE0029_RS09245 or WP_000276430.1.
- Glyceraldehyde 3-phosphate + L-glutamine + D-ribulose 5-phosphate(2-) → L-glutamate + 3 H2O + H+ + phosphate + Pyridoxal 5-phosphate in the cytosol. Pyridoxine biosynthesis glutamine amidotransferase (EC 2.4.2.-), encoded by BCERE0029_RS00065 or BCERE0029_RS00070.
- ATP + Pyridoxamine → ADP + H+ + Pyridoxamine 5-phosphate in the cytosol. Pyridoxamine Kinase (EC 2.7.1.35), encoded by WP_000612652.1 or BCERE0029_RS09250.
- H2O + O2 + Pyridoxamine 5-phosphate → Hydrogen peroxide + Ammonium + Pyridoxal 5-phosphate in the cytosol. Pyridoxamine 5-Phosphate Oxidase (EC 1.4.3.5), encoded by BCERE0029_RS22055.
- ATP + Pyridoxal → ADP + H+ + Pyridoxal 5-phosphate in the cytosol. Pyridoxal Kinase (EC 2.7.1.35), encoded by 526993.3.4505_12.peg.
- ATP + Pyridoxine → ADP + H+ + Pyridoxine 5-phosphate in the cytosol. Pyridoxine Kinase (EC 2.7.1.35), encoded by WP_000612652.1 or BCERE0029_RS09250.
- NAD+ + Pyridoxine 5-phosphate → H+ + NADH + Pyridoxal 5-phosphate in the cytosol. pyridoxine 5-phosphate oxidase (anaerboic (EC 1.4.3.5), no gene assigned.

Genes: BCERE0029_RS09245, WP_000276430.1, 526993.3.2998.peg, 526993.3.1079.peg, 526993.3.1080_4.peg, BCERE0029_RS00065, BCERE0029_RS00070, BCERE0029_RS22055, WP_000612652.1, BCERE0029_RS09250, 526993.3.4505_12.peg

Subsystem: Vitamin B6 metabolism